Pathway: Bacterial secretion system - Wolbachia endosymbiont of Drosophila yakuba
KEGG pathway wey03070
Organism: Wolbachia endosymbiont of Drosophila yakuba (Prokaryotes > Bacteria > Alphaproteobacteria > Wolbachia)
Genes are placed on KEGG's reference pathway by orthology. The organism may not use every step.
Class: Environmental Information Processing > Membrane transport

Gram-negative bacteria secrete a wide range of proteins whose functions include biogenesis of organelles, such as pilli and flagella, nutrient acquisition, virulence, and efflux of drugs and other toxins. Six distinct secretion systems have been shown to mediate protein export through the inner and outer membranes of Gram-negative bacteria. These pathways are highly conserved throughout the Gram-negative bacterial species. In Gram-positive bacteria, secreted proteins are commonly translocated across the single membrane by the Sec pathway or the two-arginine (Tat) pathway.

Genes:
* wYak_00320: Outer membrane protein TolC, putative [K12340]
* secD (wYak_03780): Protein translocase subunit SecD [K03072]
* secF (wYak_02650): Protein-export membrane protein SecF [K03074]
* secE (wYak_00150): Preprotein translocase, SecE subunit [K03073]
* wYak_00910: Preprotein translocase, SecG subunit [K03075]
* secY (wYak_04100): Protein translocase subunit SecY [K03076]
* wYak_10380: Preprotein translocase, YajC subunit [K03210]
* yidC (wYak_02670): Membrane protein insertase YidC [K03217]
* secA (wYak_10160): Preprotein translocase subunit SecA [K03070; EC 7.4.2.8]
* ftsY (wYak_06080): Signal recognition particle receptor FtsY [K03110]
* secB (wYak_03620): Protein-export protein SecB [K03071]
* ffh (wYak_07710): Signal recognition particle protein [K03106; EC 3.6.5.4]
* tatA (wYak_03220): Sec-independent protein translocase protein TatA [K03116]
* tatC (wYak_01040): Sec-independent protein translocase protein TatC [K03118]
* wYak_05840: Type IV secretion system protein VirB3, putative [K03198]
* wYak_00050: Type IV secretion system protein VirB9 [K03204]
* wYak_07920: Type IV secretion system protein VirB9, putative [K03204]
* wYak_05790: Type IV secretion system protein VirB6, putative [K03201]
* wYak_05800: Type IV secretion system protein VirB6, putative [K03201]
* wYak_05810: Type IV secretion system protein VirB6, putative [K03201]
* wYak_05820: Type IV secretion system protein VirB6, putative [K03201]
* wYak_00040: Type IV secretion system protein VirB8 [K03203]
* wYak_05470: Type IV secretion system protein VirB8, putative [K03203]
* wYak_00060: Type IV secretion system protein VirB10 [K03195]
* wYak_05830: Type IV secretion system protein VirB4 [K03199; EC 7.4.2.8]
* wYak_08480: Type IV secretion system protein VirB4, putative [K03199; EC 7.4.2.8]
* wYak_00070: Type IV secretion system protein VirB11 [K03196; EC 7.4.2.8]
* wYak_00080: Type IV secretion system protein VirD4 [K03205; EC 7.4.2.8]
